Glycerophospholipid metabolism in Nitrosomonas europaea ATCC 19718
Subsystem of Nitrosomonas_0 (cgj-tang/MAMBO_MCMC_run), a genome-scale metabolic model of Nitrosomonas europaea ATCC 19718. It holds 8 reactions and 6 genes.
The model file names no subsystems; reactions are grouped by the subsystem or pathway that their identifiers have in BiGG, VMH, KEGG or MetaCyc, so a group may be only a fragment of its pathway.

1. sn-Glycero-3-phosphocholine glycerophosphohydrolase, EC 3.1.4.2, 3.1.4.46
   H2O + Glycerophosphocholine -> H+ + Glycerol-3-phosphate + Choline  (cytosol_0)
   Genes: fig|228410.6.peg.411

2. sn-Glycerol-3-phosphate:NADP+ 2-oxidoreductase, EC 1.1.1.94
   NADP + Glycerol-3-phosphate <-> NADPH + H+ + Glycerone-phosphate  (cytosol_0)
   Genes: (fig|228410.6.peg.2479) or (fig|228410.6.peg.2479)

3. sn-Glycerol-3-phosphate:NAD+ 2-oxidoreductase, EC 1.1.1.8, 1.1.1.94
   NAD + Glycerol-3-phosphate <-> NADH + H+ + Glycerone-phosphate  (cytosol_0)
   Genes: (fig|228410.6.peg.2479) or (fig|228410.6.peg.2479)

4. sn-Glycerol-3-phosphate:(acceptor) 2-oxidoreductase, EC 1.1.5.3, 1.1.99.5
   FAD + H+ + Glycerol-3-phosphate <-> Glycerone-phosphate + FADH2  (cytosol_0)
   Genes: fig|228410.6.peg.410

5. Phosphatidylcholine:sterol O-acyltransferase, EC 2.3.1.43
   Sterol + Lecithin <-> 2-Lysolecithin + Steryl ester  (cytosol_0)
   Genes: fig|228410.6.peg.2577

6. CTP:ethanolamine-phosphate cytidylyltransferase, EC 2.7.7.14
   CTP + Phosphoethanolamine <-> PPi + CDPethanolamine  (cytosol_0)
   Genes: fig|228410.6.peg.397

7. sn-Glycero-3-phosphoethanolamine glycerophosphohydrolase, EC 3.1.4.2, 3.1.4.46
   H2O + Glycerophosphoethanolamine -> H+ + Glycerol-3-phosphate + Aminoethanol  (cytosol_0)
   Genes: fig|228410.6.peg.411

8. ethanolamine ammonia lyase acetaldehyde forming, EC 4.3.1.7
   Aminoethanol -> NH3 + Acetaldehyde  (cytosol_0)
   Genes: fig|228410.6.peg.2189

Genes: fig|228410.6.peg.2189, fig|228410.6.peg.2479, fig|228410.6.peg.411, fig|228410.6.peg.2577, fig|228410.6.peg.397, fig|228410.6.peg.410